AGORA2 Klebsiella pneumoniae ATCC 25955, a genome-scale metabolic model of Klebsiella pneumoniae ATCC 25955: subsystems with one or two reactions
Reactions are grouped by the subsystem they have in other AGORA2 strains.

Biosynthesis of 12-, 14- and 16-membered macrolides
- 10-Deoxymethymycin + H+ + NADPH + O2 → H2O + Methymycin + NADP+ in the cytoplasm. 10-deoxymethymycin,reduced ferredoxin:oxygen oxidoreductase (methymycin-forming), encoded by WP_004146953.1.
- 10-Deoxymethymycin + H+ + NADPH + O2 → H2O + NADP+ + Neomethymycin in the cytoplasm. 10-deoxymethymycin,reduced ferredoxin:oxygen oxidoreductase (neomethymycin-forming), encoded by WP_004146953.1.

Polycyclic aromatic hydrocarbon degradation
- 1-Hydroxy-2-naphthoate + 2 H+ + NADH + O2 → 1,2-Naphthalenediol + CO2 + H2O + NAD+ in the cytoplasm. Salicylate hydroxylase (EC 1.14.13.1), encoded by K685_RS0123000.
- H+ + NADH + O2 + Salicylic acid, o-Hydroxybenzoic acid → Catechol + CO2 + H2O + NAD+ in the cytoplasm. salicylate,NADH:oxygen oxidoreductase (1-hydroxylating, decarboxylating) (EC 1.14.13.1), encoded by K685_RS0123000.

Toluene degradation
- (Hydroxymethylphenyl)succinyl-CoA + NAD+ ⇌ Benzoylsuccinyl-CoA + H+ + NADH in the cytoplasm. (3S)-3-Hydroxyacyl-CoA:NAD+ oxidoreductase, encoded by K685_RS0115305 or K685_RS0108870 or WP_004891326.1 or WP_032428273.1 or K685_RS0100465.
- 4-Methylmuconolactone ⇌ 3-Methylmuconolactone in the cytoplasm. 4-Carboxymethyl-4-methylbut-2-en-1,4-olide methylmutase, encoded by WP_004151322.1.

Carbon fixation pathways in prokaryotes
- 3-hydroxypropanoyl-CoA(4-) ⇌ H2O + acryloyl-CoA(4-) in the cytoplasm. 3-Hydroxypropionyl-CoA hydro-lyase, encoded by K685_RS0115305 or K685_RS0108870 or K685_RS0116985 or WP_002911425.1.

alpha-Linolenic acid metabolism
- 8-[(1R,2R)-3-Oxo-2-{(Z)-pent-2-enyl}cyclopentyl]octanoate + NADP+ ⇌ 9(S),13(S)-12-Oxo-PDA + H+ + NADPH in the cytoplasm. 8-[(1R,2R)-3-oxo-2-{(Z)-pent-2-enyl}cyclopentyl]octanoate:NADP+ 4-oxidoreductase, encoded by WP_021440014.1.

Tropane, piperidine and pyridine alkaloid biosynthesis
- L-allysine → H2O + H+ + 1-piperideine-6-carboxylate in the cytoplasm. 2-Aminoadipate 6-semialdehyde (EC 1.2.1.31, 1.4.1.18), encoded by K685_RS0110890.

Glycine, serine and threonine metabolism
- 2-Aminobut-2-enoate + H2O ⇌ 2-Oxobutanoate + Ammonium in the cytoplasm. 2-Aminobut-2-enoate aminohydrolase (spontaneous), encoded by K685_RS0116715.

Phosphonate and phosphinate metabolism
- (2-Aminoethyl)phosphonate + Pyruvate → L-alanine + Phosphonoacetaldehyde in the cytoplasm. 2 aminoethylphosphonate pyruvate transaminase (EC 2.6.1.37), encoded by K685_RS0101695.

Ether lipid metabolism
- Acyl coenzyme A + 1-Alkenylglycerophosphocholine ⇌ Choline plasmalogen + CoA + H+ in the cytoplasm. Acyl-CoA:1-O-alk-1-enyl-glycero-3-phosphocholine 2-O-acyltransferase, encoded by WP_002922462.1.

Atrazine degradation
- Biuret + H2O ⇌ Allophanate + Ammonium in the cytoplasm. biuret amidohydrolase, encoded by K685_RS0109325 or WP_004889527.1.
- Biuret + H2O + H+ ⇌ CO2 + Ammonium + Urea in the cytoplasm. Biuret amidohydrolase, encoded by WP_004889527.1 or K685_RS0109325.

Transport, extracellular
- Benzamide [extracellular] ⇌ Benzamide [periplasm]. Benzamide diffusion extracellular to periplasm, no gene assigned.

C5-branched dibasic acid metabolism
- (3S)-Citryl-CoA ⇌ Acetyl-CoA + H+ + Oxaloacetate in the cytoplasm. (3S)-citryl-CoA oxaloacetate-lyase (acetyl-CoA-forming), encoded by K685_RS0107045 or WP_002900669.1.

Oxidative phosphorylation
- 2 Ferrocytochrome C + Hydrogen peroxide + 2 H+ → 2 Ferricytochrome c + 2 H2O in the cytoplasm. Cytochrome c peroxidase (EC 1.11.1.5), encoded by WP_032428282.1.
- H2O + Diphosphate → H+ + 2 phosphate in the cytoplasm. Inorganic Diphosphatase (EC 3.6.1.1), encoded by WP_002886766.1 or K685_RS0112415 or K685_RS0126105 or WP_002916848.1.

Biosynthesis of siderophore group nonribosomal peptides
- H2O + Isochorismate → 2,3-Dihydro-2,3-dihydroxybenzoate + Pyruvate in the cytoplasm. isochorismatase (EC 3.3.2.1), encoded by K685_RS0118030 or WP_004210873.1 or WP_004214561.1 or K685_RS0121340 or WP_004178723.1.
- 2,3-Dihydro-2,3-dihydroxybenzoate + NAD+ ⇌ 2,3-Dihydroxybenzoate + H+ + NADH in the cytoplasm. 2,3-dihydro-2,3-dihydroxybenzoate dehydrogenase (EC 1.3.1.28), encoded by K685_RS0118035.

Nicotine degradation
- 2,6-Dihydroxypseudooxynicotine + H2O ⇌ 2,6-Dihydroxypyridine + 4-Methylaminobutyrate + H+ in the cytoplasm. 2,6-dihydroxypseudooxynicotine hydrolase, encoded by K685_RS0123810.
- 2,3-Dimethylmalate ⇌ Propionate + Pyruvate in the cytoplasm. 2,3-Dimethylmalate pyruvate-lyase, encoded by WP_002913098.1.

Diterpenoid biosynthesis
- 2-Oxoglutarate + Gibberellin A9 + O2 ⇌ CO2 + Gibberellin A4 + Succinate in the cytoplasm. (Gibberellin-9),2-oxoglutarate:oxygen oxidoreductase (3beta-hydroxylating), encoded by WP_004147277.1.
- 2-Oxoglutarate + Gibberellin 20 + O2 → CO2 + Gibberellin 1 + Succinate in the cytoplasm. (Gibberellin-20),2-oxoglutarate:oxygen oxidoreductase (3beta-hydroxylating), encoded by WP_004147277.1.

Heparan sulfate degradation
- H2O + Lactulose → D-Fructose + D-Galactose in the cytoplasm. B-galactosidase (Lactulose), encoded by 1316938.3.1855_12.peg or 1316938.3.2785_12.peg or 1316938.3.3973_16.peg.

tRNA Charging
- L-Glutamyl-tRNA(Glu) + H+ + NADPH → L-Glutamate 1-semialdehyde + NADP+ + tRNA (Glu) in the cytoplasm. glutamyl-tRNA reductase (EC 1.2.1.70), encoded by WP_002910404.1 or K685_RS0115110.
- ATP + L-glutamate + tRNA (Glu) → AMP + L-Glutamyl-tRNA(Glu) + Diphosphate in the cytoplasm. Glutamyl-tRNA synthetase (EC 6.1.1.17), encoded by K685_RS0102960.

Inorganic ion metabolism
- Mercury + NADP+ ⇌ H+ + Hg2+ + NADPH in the cytoplasm. Hg:NADP+ oxidoreductase, encoded by K685_RS0123685.

Xylene degradation
- 2-Hydroxy-6-oxo-7-methylocta-2,4-dienoate + H2O ⇌ H+ + Isobutyrate, 2-Methylpropanoate + 2-Oxopent-4-enoate in the cytoplasm. 2-Hydroxy-6-oxo-7-methylocta-2,4-dienoate acylhydrolase, encoded by K685_RS0123810.
- Acetate + H+ + 2-Oxopent-4-enoate ⇌ 2-Hydroxy-6-oxo-hept-2,4-dienoate + H2O in the cytoplasm. 2-hydroxymuconic semi-aldehyde (m-xylene), encoded by K685_RS0123810.

Glycosphingolipid metabolism
- gibberellin A1(1-) + H2O → GA2 + D-Galactose in the cytoplasm. Beta-Galactosidase (EC 3.2.1.23), encoded by K685_RS0114665 or K685_RS0112370 or WP_004147366.1 or WP_004222103.1 or K685_RS0120760 or K685_RS0109795.

Arachidonic acid metabolism
- 5(S)-HPETE(1-) + 2 Reduced glutathione → 5(S)-HETE + Oxidized glutathione + H2O in the cytoplasm. Glutathione Peroxidase (EC 1.11.1.9), encoded by WP_004180371.1 or K685_RS0124480.

Histone phosphorylation
- Protein serine ⇌ [Protein]-D-serine in the cytoplasm. [Protein]-L-serine epimerase, encoded by K685_RS0110915 or WP_032430287.1.
- ATP + Protein histidine → ADP + H+ + Protein N-pros-phosphohistidine in the cytoplasm. ATP:protein-L-histidine N(pi)-phosphotransferase, encoded by WP_002913195.1 or K685_RS0115495 or K685_RS0117390 or WP_032430342.1.

Limonene and pinene degradation
- cis-2-Methyl-5-isopropylhexa-2,5-dienal + H2O + NAD+ ⇌ cis-2-Methyl-5-isopropylhexa-2,5-dienoic acid + 2 H+ + NADH in the cytoplasm. cis-2-Methyl-5-isopropylhexa-2,5-dienal dehydrogenase, encoded by K685_RS0123555 or K685_RS0108120 or WP_002913227.1 or WP_004199947.1 or WP_002920570.1.
- H2O + NAD+ + trans-2-Methyl-5-isopropylhexa-2,5-dienal ⇌ 2 H+ + NADH + trans-2-Methyl-5-isopropylhexa-2,5-dienoic acid in the cytoplasm. trans-2-Methyl-5-isopropylhexa-2,5-dienal dehydrogenase, encoded by K685_RS0108120 or K685_RS0123555 or WP_002913227.1 or WP_004199947.1 or WP_002920570.1.

Primary amine metabolism
- H2O + N-Methyl-2-oxoglutaramate ⇌ 2-Oxoglutarate + methylammonium in the cytoplasm. N-Methyl-2-oxoglutaramate methylamidohydrolase, encoded by WP_021440162.1.
- p-Hydroxyphenylethanolamine ⇌ (4-hydroxyphenyl)acetaldehyde + Ammonium in the cytoplasm. Octopamine hydro-lyase (deaminating), encoded by K685_RS0115675 or WP_004175029.1.

Chloroalkane and chloroalkene degradation
- 3-oxopropanoate ⇌ H2O + Propynoate in the cytoplasm. 3-Oxopropanoate hydro-lyase, encoded by WP_021440746.1.

D-Arginine and D-ornithine metabolism
- Ornithine ⇌ D-ornithinium(1+) in the cytoplasm. Ornithine racemase, encoded by K685_RS0115305 or K685_RS0108870.

Oxalate metabolism
- ATP + CoA + H+ + oxalate(2-) ⇌ AMP + oxalyl-CoA + Diphosphate in the cytoplasm. Oxalate:CoA ligase (AMP-forming) (EC 6.2.1.8), encoded by K685_RS0123780.

Cyanoamino acid metabolism
- (Z)-Phenylacetaldehyde oxime ⇌ Benzyl cyanide + H2O in the cytoplasm. (Z)-phenylacetaldehyde-oxime hydro-lyase, encoded by K685_RS0111450 or WP_004214117.1 or K685_RS0117305 or WP_002910887.1.

Aminophosphonate metabolism
- H2O + Phosphonoacetaldehyde → Acetaldehyde + phosphate in the cytoplasm. phosphonoacetaldehyde hydrolase (EC 3.11.1.1), encoded by WP_021440939.1 or K685_RS0101690.

CoA catabolism
- H2O + pantetheine → cysteaminium + (R)-Pantothenate in the cytoplasm. (R)-Pantetheine Amidohydrolase (EC 3.5.1.92), encoded by WP_021441588.1 or WP_038806993.1 or K685_RS0119315 or K685_RS0120340.
- N-[(R)-pantothenoyl]-L-cysteinate + ATP ⇌ N-((R)-4-Phosphopantothenoyl)-L-cysteine + ADP + H+ in the cytoplasm. ATP:Pantothenate 4-Phosphotransferase (EC 2.7.1.33), encoded by K685_RS0124035.

Lipoate metabolism
- ATP + Lipoate ⇌ lipoyl-AMP(1-) + Diphosphate in the cytoplasm. RE1944 (EC 2.3.1.65), encoded by K685_RS0116480 or K685_RS0106410 or K685_RS0106415.

Phosphatidylinositol phosphate metabolism
- H2O + 1-phosphatidyl-1D-myo-inositol 3-phosphate(3-) ⇌ 1-phosphatidyl-1D-myo-inositol(1-) + phosphate in the cytoplasm. RE3270C, encoded by WP_004140335.1.

Carbon fixation in photosynthetic organisms
- H2O + Sedoheptulose 1,7-bisphosphate → phosphate + Sedoheptulose 7-phosphate in the cytoplasm. Sedoheptulose 1,7-bisphosphate 1-phosphohydrolase, encoded by K685_RS0100125.

Isoquinoline alkaloid biosynthesis
- S-Adenosyl-L-methionine + Phospholipid olefinic fatty acid ⇌ S-Adenosyl-L-homocysteine + H+ + Phospholipid methylene fatty acid in the cytoplasm. S-Adenosyl-L-methionine:unsaturated-phospholipid methyltransferase, encoded by K685_RS0108930.